KBase model GCF_000418365.1: D-Glutamine and D-glutamate metabolism
Organism: Corynebacterium terpenotabidum Y-11
3 reactions and 3 genes.
The model file names no subsystems; reactions are grouped by the subsystem or pathway that their identifiers have in BiGG, VMH, KEGG or MetaCyc, so a group may be only a fragment of its pathway.

reaction | equation | compartment | EC | gene rule | PMID
rxn02286_c0: UDP-N-acetylmuramate:L-alanine ligase (ADP-forming) | ATP + L-Alanine + UDP-MurNAc → ADP + Phosphate + H+ + UDP-N-acetylmuramoyl-L-alanine | cytosol | 6.3.2.8 | A606_RS04795 | -
rxn02008_c0: UDP-N-acetylmuramoyl-L-alanine:D-glutamate ligase(ADP-forming) | ATP + D-Glutamate + UDP-N-acetylmuramoyl-L-alanine → ADP + Phosphate + H+ + UDP-N-acetylmuramoyl-L-alanyl-D-glutamate | cytosol | 6.3.2.9 | A606_RS04780 | -
rxn00193_c0: glutamate racemase | L-Glutamate ⇌ D-Glutamate | cytosol | 5.1.1.3 | A606_RS03325 | -